ModelinRefCondition_q8h2 (SystemsBioinformatics/cbmpy): Valine, leucine, and isoleucine metabolism
Organism: an organism or community that the file does not name
14 reactions.
The model file names no subsystems; reactions are grouped by the subsystem or pathway that their identifiers have in BiGG, VMH, KEGG or MetaCyc, so a group may be only a fragment of its pathway.

1. 3-isopropylmalate dehydrogenase reversible, EC 1.1.1.85
   NAD+ + 3-Carboxy-2-hydroxy-4-methylpentanoate -> H+ + NADH + 3-Carboxy-4-methyl-2-oxopentanoate  (cytosol)

2. 2-Oxo-4-methyl-3-carboxypentanoate decarboxylation, EC 1.1.1.85
   H+ + 3-Carboxy-4-methyl-2-oxopentanoate -> CO2 + 4-Methyl-2-oxopentanoate  (cytosol)

3. leucine transaminase (irreversible), EC 2.6.1.42, 2.6.1.6, 2.6.1.67
   L-Glutamate + 4-Methyl-2-oxopentanoate -> 2-Oxoglutarate + L-Leucine  (cytosol)

4. valine transaminase, EC 2.6.1.42, 2.6.1.6
   2-Oxoglutarate + L-Valine <-> L-Glutamate + 3-Methyl-2-oxobutanoate  (cytosol)

5. 2-isopropylmalate synthase, EC 2.3.3.13
   H2O + Acetyl-CoA + 3-Methyl-2-oxobutanoate -> H+ + CoA + 3-Carboxy-3-hydroxy-4-methylpentanoate  (cytosol)

6. 2-isopropylmalate hydratase, EC 4.2.1.33
   H2O + 2-Isopropylmaleate <-> 3-Carboxy-3-hydroxy-4-methylpentanoate  (cytosol)

7. leucine transaminase, EC 2.6.1.42, 2.6.1.6, 2.6.1.67
   2-Oxoglutarate + L-Leucine <-> L-Glutamate + 4-Methyl-2-oxopentanoate  (cytosol)

8. isoleucine transaminase, EC 2.6.1.42
   2-Oxoglutarate + L-Isoleucine <-> L-Glutamate + (S)-3-Methyl-2-oxopentanoate  (cytosol)

9. Dihydroxy-acid dehydratase (2,3-dihydroxy-3-methylpentanoate), EC 4.2.1.9
   (R)-2,3-Dihydroxy-3-methylpentanoate -> H2O + (S)-3-Methyl-2-oxopentanoate  (cytosol)

10. acetolactate synthase, EC 2.2.1.6
   H+ + 2 Pyruvate -> CO2 + (S)-2-Acetolactate  (cytosol)

11. L-threonine deaminase, EC 4.3.1.19
   L-Threonine -> Ammonium + 2-Oxobutanoate  (cytosol)

12. 2-aceto-2-hydroxybutanoate synthase, EC 2.2.1.6
   H+ + Pyruvate + 2-Oxobutanoate -> CO2 + (S)-2-Aceto-2-hydroxybutanoate  (cytosol)

13. 3-isopropylmalate dehydratase, EC 4.2.1.33
   3-Carboxy-2-hydroxy-4-methylpentanoate <-> H2O + 2-Isopropylmaleate  (cytosol)

14. dihydroxy-acid dehydratase (2,3-dihydroxy-3-methylbutanoate), EC 4.2.1.9
   (R)-2,3-Dihydroxy-3-methylbutanoate -> H2O + 3-Methyl-2-oxobutanoate  (cytosol)